Pentose phosphate pathway in Streptococcus mutans UA159
Subsystem of 210007.7 (emmamglass/PATHGENN), a genome-scale metabolic model of Streptococcus mutans UA159. It holds 13 reactions and 18 genes.
The model file names no subsystems; reactions are grouped by the subsystem or pathway that their identifiers have in BiGG, VMH, KEGG or MetaCyc, so a group may be only a fragment of its pathway.
The model names genes by KEGG entries, such as mbj:KQ51_01759. These are probably homologs, not this organism's own genes.

reaction | equation | compartment | EC | gene rule | PMID
Ribokinase | D-Ribose + ATP <-> ribose-5-phosphate + ADP + H+ | cytosol | 2.7.1.15 | mbj:KQ51_01759 or prot:BTA34_07815 or sera:Ser39006_000710 | -
5-phosphoribose isomerase | ribose-5-phosphate <-> D-Ribulose5-phosphate | cytosol | 5.3.1.6 | sde:Sde_0612 or smu:SMU_1234 | -
Erythrose-4-Phosphate Epimerase | D-Ribulose5-phosphate <-> D-Xylulose5-phosphate | cytosol | 5.1.3.1 | smu:SMU_352 | -
Transketolase | D-Xylulose5-phosphate + alpha-D-Ribose 5-phosphate <-> Glyceraldehyde3-phosphate + Sedoheptulose7-phosphate | cytosol | 2.2.1.1 | smu:SMU_291 or apv:Apar_0129 | -
Transaldolase | Glyceraldehyde3-phosphate + Sedoheptulose7-phosphate <-> D-fructose-6-phosphate + D-Erythrose4-phosphate | cytosol | 2.2.1.2 | sub:SUB0161 or scp:HMPREF0833_11717 | -
D-Fructose 6-phosphate:D-glyceraldehyde-3-phosphate glycolaldehyde transferase | D-Xylulose5-phosphate + D-Erythrose4-phosphate <-> Glyceraldehyde3-phosphate + 6-O-phosphonato-beta-D-fructofuranose | cytosol | 2.2.1.1 | smu:SMU_291 or apv:Apar_0129 | -
2-Deoxy-D-Ribose-5-Phosphate Acetaldehyde-Lyase (D-Glyceraldehyde-3-Phosphate-Forming) | deoxyribose-5-phosphate <-> Acetaldehyde + Glyceraldehyde3-phosphate | cytosol | 4.1.2.4 | smu:SMU_1123 | -
Phosphogluconate Dehydrogenase (Decarboxylating) | 6-Phospho-D-gluconate + NADP <-> NADPH + CO2 + D-Ribulose5-phosphate | cytosol | 1.1.1.351, 1.1.1.44 | snu:SPNA45_01674 | -
5-phosphoribose pyrophosphorylase | ATP + ribose-5-phosphate <-> AMP + H+ + PRPP | cytosol | 2.7.6.1 | smu:SMU_23 or smu:SMU_1050 | -
Phosphoglucomutase | Ribose 1-phosphate <-> alpha-D-Ribose 5-phosphate | cytosol | 5.4.2.2, 5.4.2.7 | smu:SMU_1077 or salx:SALLE_v1c03860 or smu:SMU_1233 | -
ATP:(R)-glycerate 2-phosphotransferase | Glycerate + ATP <-> ADP + H+ + 2-Phospho-D-glycerate | cytosol | 2.7.1.-, 2.7.1.165, 2.7.1.31 | smu:SMU_1252 | -
2-Deoxy-D-ribose 1-phosphate 1,5-phosphomutase | deoxyribose-1-phosphate <-> deoxyribose-5-phosphate | cytosol | 5.4.2.7 | smu:SMU_1233 | -
Deoxyribokinase | deoxyribose-5-phosphate + ADP + H+ <-> Thyminose + ATP | cytosol | 2.7.1.15 | mbj:KQ51_01759 or prot:BTA34_07815 or sera:Ser39006_000710 | -

Genes: mbj:KQ51_01759, prot:BTA34_07815, sera:Ser39006_000710, sde:Sde_0612, smu:SMU_1234, smu:SMU_1077, salx:SALLE_v1c03860, smu:SMU_1233, sub:SUB0161, scp:HMPREF0833_11717, smu:SMU_23, smu:SMU_1050, smu:SMU_352, smu:SMU_291, apv:Apar_0129, smu:SMU_1252, snu:SPNA45_01674, smu:SMU_1123